Unassigned in Arthrobacter castelli DSM 16402
Subsystem of AGORA 1.03 Arthrobacter castelli DSM 16402, a genome-scale metabolic model of Arthrobacter castelli DSM 16402. It holds 5 reactions and 6 genes.

reaction | equation | compartment | EC | gene rule | PMID
r0318i: Propanoate:CoA ligase (AMP-forming) irreversible | ATP + H+ + propionate -> Propinol adenylate + Diphosphate | cytosol | - | g.207043.CDS.2883 or g.207043.CDS.2719 or g.207043.CDS.2564 | -
r0220: Propinol Adenylate:Coa Ligase (AMP-Forming) Ec:6.2.1.17 Ec:6.2.1.1 | Propinol adenylate + CoA <-> AMP + H+ + Propanoyl-CoA | cytosol | - | g.207043.CDS.2719 or g.207043.CDS.2564 or g.207043.CDS.2883 | -
r0339: ATP:(R)-Glycerate 3-Phosphotransferase Ec:2.7.1.31 | ATP + D-glycerate -> 3-Phospho-D-glycerate + ADP + H+ | cytosol | - | g.207043.CDS.4251 or g.207043.CDS.2784 | -
r0422: Isocitrate:NADP+ Oxidoreductase (Decarboxylating) Ec:1.1.1.42 | Isocitrate + NADP+ <-> oxalatosuccinate(3-) + H+ + NADPH | cytosol | 1.1.1.42 | g.207043.CDS.991 | -
r0082: Oxalosuccinate:NADP+ Oxidoreductase (Decarboxylating) Ec:1.1.1.42 | oxalatosuccinate(3-) + H+ -> 2-Oxoglutarate + CO2 | cytosol | 1.1.1.42 | g.207043.CDS.991 | -

Genes: g.207043.CDS.991, g.207043.CDS.2719, g.207043.CDS.2564, g.207043.CDS.2883, g.207043.CDS.4251, g.207043.CDS.2784